Glycolysis / Gluconeogenesis in Dehalobacter restrictus
Subsystem of 55583.0 (lanl/friendlyNets), a genome-scale metabolic model of Dehalobacter restrictus. It holds 12 reactions and 16 genes.
The model file names no subsystems; reactions are grouped by the subsystem or pathway that their identifiers have in BiGG, VMH, KEGG or MetaCyc, so a group may be only a fragment of its pathway.

reaction | equation | compartment | EC | gene rule | PMID
ATP:pyruvate 2-O-phosphotransferase | ATP + Pyruvate -> Phosphoenolpyruvate + ADP + H+ | cytosol | 2.7.1.40 | WP_026071839.1 | -
2-phospho-D-glycerate hydro-lyase (phosphoenolpyruvate-forming) | 2-Phospho-D-glycerate <-> H2O + Phosphoenolpyruvate | cytosol | 4.2.1.11 | WP_158208643.1 | -
D-Glyceraldehyde-3-phosphate:NAD+ oxidoreductase(phosphorylating) | NAD + Phosphate + Glyceraldehyde3-phosphate <-> 1,3-Bisphospho-D-glycerate + NADH + H+ | cytosol | 1.2.1.12, 1.2.1.59 | WP_019225356.1 | -
ATP:3-phospho-D-glycerate 1-phosphotransferase | ATP + 3-Phosphoglycerate <-> ADP + 1,3-Bisphospho-D-glycerate | cytosol | 2.7.2.3 | WP_158208646.1 | -
beta-D-Glucose 6-phosphate ketol-isomerase | beta-D-Glucose 6-phosphate <-> D-fructose-6-phosphate | cytosol | 5.3.1.9 | WP_158208601.1 | -
D-glyceraldehyde-3-phosphate aldose-ketose-isomerase | Glyceraldehyde3-phosphate <-> Glycerone-phosphate | cytosol | 5.3.1.1 | WP_158208645.1 | -
2-Phospho-D-glycerate 2,3-phosphomutase | 2-Phospho-D-glycerate <-> 3-Phosphoglycerate | cytosol | 5.4.2.1, 5.4.2.11, 5.4.2.12 | WP_158208644.1 | -
Ethanol:NAD+ oxidoreductase | Ethanol + NAD <-> NADH + H+ + Acetaldehyde | cytosol | 1.1.1.1, 1.1.1.71 | WP_019225460.1 | -
Acetaldehyde:NAD+ oxidoreductase | H2O + NAD + Acetaldehyde -> NADH + Acetate + 2 H+ | cytosol | 1.2.1.3, 1.2.1.5 | WP_015044438.1 | -
Acetate:CoA ligase (AMP-forming) | ATP + CoA + Acetate -> PPi + AMP + Acetyl-CoA + H+ | cytosol | 6.2.1.1 | WP_019225768.1 or WP_019226737.1 or WP_019226464.1 | -
pyruvate:thiamin diphosphate acetaldehydetransferase (decarboxylating) | Pyruvate + TPP + H+ -> 2-Hydroxyethyl-ThPP + CO2 | cytosol | 1.2.4.1, 2.2.1.6, 4.1.1.1 | (WP_019225948.1 or WP_019226843.1) and (WP_019226842.1 or WP_019225947.1) | -
alpha-D-Glucose 1-phosphate 1,6-phosphomutase | Glucose-1-phosphate -> D-glucose-6-phosphate | cytosol | 5.4.2.2, 5.4.2.5 | - | -

Genes: WP_026071839.1, WP_019225356.1, WP_015044438.1, WP_158208601.1, WP_158208645.1, WP_158208646.1, WP_158208644.1, WP_019225460.1, WP_019225948.1, WP_019226843.1, WP_019226842.1, WP_019225947.1, WP_158208643.1, WP_019225768.1, WP_019226737.1, WP_019226464.1